# Bacterial chemotaxis - Brucella suis bv. 1
KEGG pathway bsf02030
Organism: Brucella suis bv. 1 (Prokaryotes > Bacteria > Alphaproteobacteria > Brucella)
Genes are placed on KEGG's reference pathway by orthology. The organism may not use every step.
Class: Cellular Processes > Cell motility

Interactions and regulation (reference wiring, genes placed by orthology):
  The complex of BSS2_II0117 [fliN] + BSS2_II0119 [fliM] acts indirectly on the complex of motA + BSS2_II1082 [motB].
  D-Ribose activates rbsB-1/rbsB-3.

Genes:
  rbsB-1 (BSS2_I0528): rbsB-1 [K10439]
  rbsB-3 (BSS2_II0945): rbsB-3 [K10439]
  BSS2_II0119: flagellar motor switch protein FliM [K02416]
  BSS2_II0117: flagellar motor switch protein FliN [K02417]
  motA (BSS2_II0120): flagellar motor protein [K02556]
  BSS2_II1082: motB [K02557]
